237258.0 (lanl/friendlyNets): Methane metabolism
Organism: Cloacibacterium normanense
5 reactions and 4 genes.
The model file names no subsystems; reactions are grouped by the subsystem or pathway that their identifiers have in BiGG, VMH, KEGG or MetaCyc, so a group may be only a fragment of its pathway.

reaction | equation | compartment | EC | gene rule | PMID
rxn00430_c0: methanol:NAD+ oxidoreductase | Methanol + NAD => NADH + Formaldehyde + H+ | cytosol | 1.1.1.244 | - | -
rxn04791_c0: S-(hydroxymethyl)glutathione synthase | Formaldehyde + GSH <=> S-(Hydroxymethyl)glutathione | cytosol | 4.4.1.22 | - | -
rxn00545_c0: ATP:D-fructose-6-phosphate 1-phosphotransferase | D-fructose-6-phosphate + ATP => D-fructose-1,6-bisphosphate + ADP + H+ | cytosol | 2.7.1.11 | EB819_RS03825 [WP_069797579.1] or pfkA [WP_069798569.1] | -
rxn00549_c0: D-Fructose-1,6-bisphosphate 1-phosphohydrolase | H2O + D-fructose-1,6-bisphosphate => Phosphate + D-fructose-6-phosphate | cytosol | 3.1.3.11 | fbp [WP_069797829.1] | -
rxn00786_c0: D-fructose-1,6-bisphosphate D-glyceraldehyde-3-phosphate-lyase (glycerone-phosphate-forming) | D-fructose-1,6-bisphosphate <=> Glycerone-phosphate + Glyceraldehyde3-phosphate | cytosol | 4.1.2.13 | fbaA [WP_069799754.1] | -

Genes: EB819_RS03825, pfkA, fbp, fbaA